Selenocompound metabolism in Mycobacterium tuberculosis (strain CCDC5079)
Subsystem of Path2Models BMID000000142638, a genome-scale metabolic model of Mycobacterium tuberculosis (strain CCDC5079). It holds 8 reactions and 9 genes.
The model assigns no subsystems; reactions are grouped by the KEGG pathway of their KEGG reaction, so a group may be only a fragment of its pathway. Arrows are two-way because the pipeline did not curate directions.

reaction | equation | compartment | EC | gene rule | PMID
Hydrogen selenide:NADP+ oxidoreductase | 2 H(+) + 3 H2O + 3 NADP(+) + hydrogen selenide <=> 5 H(+) + selenous acid + 3 NADPH | intracellular | 1.8.1.2, 1.8.1.9 | CCDC5079_3640 | -
L-selenocysteine selenide-lyase (L-alanine-forming) | H(+) + L-alanine zwitterion + an oxidized electron acceptor + hydrogen selenide <=> AH2 + L-selenocysteine zwitterion | intracellular | 4.4.1.16 | CCDC5079_1360 | -
ATP:selenate adenylyltransferase | 2 H(+) + selenic acid + ATP <=> 2 H(+) + diphosphate(3-) + adenosine 5'-phosphoselenate | intracellular | 2.7.7.4 | CCDC5079_1188 or CCDC5079_1189 | -
Selenomethionine:tRNAMet ligase (AMP-forming) | diphosphate(3-) + AMP + Sem-tRNA(Met) <=> L-selenomethionine + ATP + tRNA(Met) | intracellular | 6.1.1.10 | CCDC5079_0931 | -
5-methyltetrahydropteroyltri-L-glutamate:L-selenohomocysteine Se-methyltransferase | 5 H(+) + L-selenomethionine + tetrahydropteroyltri-L-glutamate(4-) <=> 5 H(+) + selenohomocysteine + 5-methyltetrahydropteroyltri-L-glutamate(4-) | intracellular | 2.1.1.13, 2.1.1.14 | CCDC5079_1046 or CCDC5079_1964 | -
Selenocystathionine L-homocysteine-lyase (deaminating) | 2 H(+) + NH4(+) + pyruvate + selenohomocysteine <=> 2 H(+) + L-selenocystathionine + H2O | intracellular | 4.4.1.8 | CCDC5079_0065 or CCDC5079_2121 | -
Se-methyl-L-selenocysteine methaneselenol-lyase (deaminating; pyruvate-forming) | H2O + Se-methyl-L-selenocysteine zwitterion <=> NH4(+) + pyruvate + methylselenol | intracellular | 4.4.1.16 | CCDC5079_1360 | -
methaneselenol:NADP+ oxidoreductase | 2 H2O + 2 NADP(+) + methylselenol <=> 2 H(+) + Methylselenic acid + 2 NADPH | intracellular | 1.8.1.9 | CCDC5079_3640 | -

Genes: CCDC5079_3640, CCDC5079_0931, CCDC5079_1360, CCDC5079_1188, CCDC5079_1189, CCDC5079_0065, CCDC5079_2121, CCDC5079_1046, CCDC5079_1964